Path2Models BMID000000141758: Glycolysis / Gluconeogenesis
Organism: Bradyrhizobium sp. (strain BTAi1 / ATCC BAA-1182)
40 reactions and 123 genes.
The model assigns no subsystems; reactions are grouped by the KEGG pathway of their KEGG reaction, so a group may be only a fragment of its pathway. Arrows are two-way because the pipeline did not curate directions.

- D-fructofuranose 1,6-bisphosphate(4-) <=> D-glyceraldehyde 3-phosphate + glycerone phosphate in the intracellular. D-fructose-1,6-bisphosphate D-glyceraldehyde-3-phosphate-lyase (glycerone-phosphate-forming) (EC 4.1.2.13), encoded by BBta_0450 or BBta_0455 or BBta_6398 or BBta_6928 or BBta_6929 or MetaCyc_GJBR_2801_MONOMER or MetaCyc_GJBR_437_MONOMER or MetaCyc_GJBR_442_MONOMER or MetaCyc_GJBR_6133_MONOMER or MetaCyc_GJBR_6646_MONOMER or MetaCyc_GJBR_6647_MONOMER.
- H(+) + NADH(2-) + 3-phosphonato-D-glyceroyl phosphate(4-) <=> D-glyceraldehyde 3-phosphate + NAD(+) + phosphate in the intracellular. D-glyceraldehyde-3-phosphate:NAD+ oxidoreductase (phosphorylating) (EC 1.2.1.12, 1.2.1.13, 1.2.1.59), encoded by BBta_0448 or BBta_6925 or MetaCyc_GJBR_435_MONOMER or MetaCyc_GJBR_6643_MONOMER.
- glycerone phosphate <=> D-glyceraldehyde 3-phosphate in the intracellular. D-glyceraldehyde-3-phosphate aldose-ketose-isomerase (EC 5.3.1.1), encoded by BBta_4480 or MetaCyc_GJBR_4276_MONOMER.
- H(+) + 3-phosphonato-D-glyceroyl phosphate(4-) + NADPH <=> NADP(+) + D-glyceraldehyde 3-phosphate + phosphate in the intracellular. D-glyceraldehyde-3-phosphate:NADP+ oxidoreductase (phosphorylating) (EC 1.2.1.13, 1.2.1.59), encoded by BBta_0448 or BBta_6925 or MetaCyc_GJBR_6643_MONOMER.
- H2O + NADP(+) + acetaldehyde <=> 2 H(+) + acetate + NADPH in the intracellular. Acetaldehyde:NADP+ oxidoreductase (EC 1.2.1.3, 1.2.1.4, 1.2.1.5), encoded by BBta_1249 or BBta_1974 or BBta_2411 or BBta_2831 or BBta_3841 or BBta_6489 or BBta_6715 or BBta_7827.
- H2O + acetaldehyde + NAD(+) <=> 2 H(+) + NADH(2-) + acetate in the intracellular. Acetaldehyde:NAD+ oxidoreductase (EC 1.17.1.4, 1.2.1.18, 1.2.1.19, 1.2.1.21, 1.2.1.22, 1.2.1.24, 1.2.1.28, 1.2.1.3, 1.2.1.31, 1.2.1.32, 1.2.1.36, 1.2.1.39, 1.2.1.41, 1.2.1.46, 1.2.1.47, 1.2.1.48, 1.2.1.5, 1.2.1.69, 1.2.1.8, 1.5.1.12), encoded by BBta_1249 or BBta_1974 or BBta_2411 or BBta_2831 or BBta_3841 or BBta_6489 or BBta_6715 or BBta_7827 or MetaCyc_GJBR_1938_MONOMER or MetaCyc_GJBR_3669_MONOMER or MetaCyc_GJBR_4617_MONOMER or MetaCyc_GJBR_4906_MONOMER or MetaCyc_GJBR_6439_MONOMER or MetaCyc_GJBR_7544_MONOMER.
- CoA + acetate + ATP <=> acetyl-CoA(4-) + ADP + phosphate in the intracellular. Acetate:CoA ligase (ADP-forming) (EC 6.2.1.13), encoded by BBta_7760 or BBta_0333 or BBta_3582 or BBta_6789 or MetaCyc_GJBR_7443_MONOMER.
- dihydrolipoylprotein + acetyl-CoA(4-) <=> CoA + [Dihydrolipoyllysine-residue acetyltransferase] S-acetyldihydrolipoyllysine in the intracellular. acetyl-CoA:enzyme N6-(dihydrolipoyl)lysine S-acetyltransferase (EC 2.3.1.12), encoded by BBta_4460 or BBta_0398 or BBta_2830 or BBta_4459 or BBta_4462 or BBta_4463.
- H(+) + [Dihydrolipoyllysine-residue acetyltransferase] S-acetyldihydrolipoyllysine + Thiamine diphosphate <=> 2-Hydroxyethyl-ThPP + Enzyme N6-(lipoyl)lysine in the intracellular. R03270 (EC 1.2.4.1), encoded by BBta_2830 or BBta_4462 or BBta_4463 or BBta_0398 or BBta_4459 or BBta_4460.
- H(+) + H(+) + pyruvate + Thiamine diphosphate <=> CO(2) + 2-Hydroxyethyl-ThPP in the intracellular. pyruvate:thiamin diphosphate acetaldehydetransferase (decarboxylating) (EC 1.2.4.1, 2.2.1.6, 4.1.1.1), encoded by BBta_2830 or BBta_4462 or BBta_4463 or BBta_1253 or BBta_2028 or BBta_2937 or BBta_4075 or BBta_4676 or BBta_6085 or BBta_6087 or BBta_6653 or BBta_0398 or BBta_4459 or BBta_4460 or MetaCyc_GJBR_855_MONOMER or MetaCyc_GJBR_4258_MONOMER or MetaCyc_GJBR_4259_MONOMER.
- CO(2) + ADP + phosphoenolpyruvate <=> ATP + oxaloacetate in the intracellular. ATP:oxaloacetate carboxy-lyase (transphosphorylating;phosphoenolpyruvate-forming) (EC 4.1.1.49), encoded by BBta_7365 or BBta_2928 or MetaCyc_GJBR_7070_MONOMER.
- H(+) + oxaloacetate + GTP <=> CO(2) + GDP(2-) + phosphoenolpyruvate in the intracellular. GTP:oxaloacetate carboxy-lyase (adding GTP;phosphoenolpyruvate-forming) (EC 4.1.1.32), encoded by BBta_2928 or BBta_7365.
- H(+) + CO(2) + reduced ferredoxin + acetyl-CoA(4-) <=> CoA + oxidized ferredoxin + pyruvate in the intracellular. pyruvate:ferredoxin 2-oxidoreductase (CoA-acetylating) (EC 1.2.7.-, 1.2.7.1), encoded by BBta_0398 or BBta_2830 or BBta_4459 or BBta_4460 or BBta_4462 or BBta_4463.
- pyruvate + ATP <=> H(+) + ADP + phosphoenolpyruvate in the intracellular. ATP:pyruvate 2-O-phosphotransferase (EC 2.7.1.40), encoded by BBta_5564 or BBta_6869 or BBta_3838 or BBta_1604 or BBta_1605 or BBta_6481 or MetaCyc_GJBR_5320_MONOMER or MetaCyc_GJBR_6587_MONOMER.
- H2O + phosphoenolpyruvate <=> 2-phospho-D-glycerate in the intracellular. 2-phospho-D-glycerate hydro-lyase (phosphoenolpyruvate-forming) (EC 4.2.1.11), encoded by BBta_4471 or MetaCyc_GJBR_4267_MONOMER.
- 3-phospho-D-glycerate <=> 2-phospho-D-glycerate in the intracellular. 2-Phospho-D-glycerate 2,3-phosphomutase (EC 5.4.2.1, 5.4.2.4), encoded by BBta_0198 or BBta_1586 or BBta_2469 or MetaCyc_GJBR_191_MONOMER or MetaCyc_GJBR_1518_MONOMER or MetaCyc_GJBR_2361_MONOMER or MetaCyc_GJBR_4882_MONOMER.
- H(+) + CO(2) + phosphoenolpyruvate + IDP <=> ITP(3-) + oxaloacetate in the intracellular. ITP:oxaloacetate carboxy-lyase (adding ITP; phosphoenolpyruvate-forming) (EC 4.1.1.32, 4.1.1.49), encoded by BBta_2928 or BBta_7365.
- H(+) + NADH(2-) + pyruvate <=> (S)-lactate + NAD(+) in the intracellular. (S)-Lactate:NAD+ oxidoreductase (EC 1.1.1.27), encoded by BBta_1816 or MetaCyc_GJBR_379_MONOMER.
- H(+) + NADH(2-) + acetaldehyde <=> ethanol + NAD(+) in the intracellular. ethanol:NAD+ oxidoreductase (EC 1.1.1.1, 1.1.1.6, 1.1.1.71, 1.1.1.78), encoded by BBta_2803 or BBta_3627 or BBta_3825 or BBta_4528 or BBta_5308 or BBta_5755 or BBta_5970 or BBta_7131 or BBta_5502 or BBta_5964 or MetaCyc_GJBR_236_MONOMER or MetaCyc_GJBR_2665_MONOMER or MetaCyc_GJBR_3455_MONOMER or MetaCyc_GJBR_3649_MONOMER or MetaCyc_GJBR_4321_MONOMER or MetaCyc_GJBR_5079_MONOMER or MetaCyc_GJBR_5133_MONOMER or MetaCyc_GJBR_5393_MONOMER or MetaCyc_GJBR_5505_MONOMER or MetaCyc_GJBR_5716_MONOMER or MetaCyc_GJBR_6844_MONOMER.
- 2 H(+) + 2 ferrocytochrome c + acetaldehyde <=> 2 ferricytochrome c + ethanol in the intracellular. ethanol:cytochrome c oxidoreductase (EC 1.1.2.8), encoded by BBta_5502 or BBta_5964 or BBta_2803 or BBta_3627 or BBta_3825 or BBta_4528 or BBta_5308 or BBta_5755 or BBta_5970 or BBta_7131.
- H(+) + NADPH + acetaldehyde <=> ethanol + NADP(+) in the intracellular. Ethanol:NADP+ oxidoreductase (EC 1.1.1.1, 1.1.1.184, 1.1.1.191, 1.1.1.2, 1.1.1.21, 1.1.1.215, 1.1.1.263, 1.1.1.265, 1.1.1.283, 1.1.1.71, 1.1.1.72, 1.1.1.79, 1.1.1.91), encoded by BBta_2803 or BBta_3627 or BBta_3825 or BBta_4528 or BBta_5308 or BBta_5502 or BBta_5755 or BBta_5964 or BBta_5970 or BBta_7131.
- 2 H(+) + 2 a reduced cytochrome cL + acetaldehyde <=> ethanol + 2 Cytochrome cL in the intracellular. ethanol:cytochrome c oxidoreductase (EC 1.1.2.7), encoded by BBta_2803 or BBta_3627 or BBta_3825 or BBta_4528 or BBta_5308 or BBta_5502 or BBta_5755 or BBta_5964 or BBta_5970 or BBta_7131.
- H(+) + NADH(2-) + Enzyme N6-(lipoyl)lysine <=> dihydrolipoylprotein + NAD(+) in the intracellular. enzyme N6-(dihydrolipoyl)lysine:NAD+ oxidoreductase (EC 1.8.1.4), encoded by BBta_0398 or BBta_4459 or BBta_0395 or BBta_0396 or BBta_6308 or BBta_6309 or BBta_2830 or BBta_4460 or BBta_4462 or BBta_4463.
- diphosphate(3-) + AMP + acetyl-CoA(4-) <=> CoA + acetate + ATP in the intracellular. Acetate:CoA ligase (AMP-forming) (EC 6.2.1.1), encoded by BBta_0333 or BBta_3582 or BBta_6789 or BBta_7760 or MetaCyc_GJBR_325_MONOMER or MetaCyc_GJBR_6508_MONOMER.
- H(+) + D-fructofuranose 1,6-bisphosphate(4-) + ADP <=> ATP + beta-D-fructofuranose 6-phosphate(2-) in the intracellular. ATP:D-fructose-6-phosphate 1-phosphotransferase (EC 2.7.1.11), encoded by BBta_6479 or BBta_0445 or BBta_3997 or BBta_6401 or MetaCyc_GJBR_6213_MONOMER.
- H2O + D-fructofuranose 1,6-bisphosphate(4-) <=> beta-D-fructofuranose 6-phosphate(2-) + phosphate in the intracellular. D-Fructose-1,6-bisphosphate 1-phosphohydrolase (EC 3.1.3.11), encoded by BBta_0445 or BBta_3997 or BBta_6401 or BBta_6479 or MetaCyc_GJBR_432_MONOMER or MetaCyc_GJBR_3817_MONOMER or MetaCyc_GJBR_6136_MONOMER.
- beta-D-fructofuranose 6-phosphate(2-) <=> alpha-D-glucose 6-phosphate(2-) in the intracellular. alpha-D-Glucose 6-phosphate ketol-isomerase (EC 5.3.1.9), encoded by BBta_6315.
- alpha-D-glucose 6-phosphate(2-) <=> alpha-D-glucose 1-phosphate(2-) in the intracellular. alpha-D-Glucose 1-phosphate 1,6-phosphomutase (EC 5.4.2.10, 5.4.2.2, 5.4.2.5, 5.4.2.6, 5.4.2.8), encoded by BBta_2244 or BBta_7350 or MetaCyc_GJBR_2148_MONOMER or MetaCyc_GJBR_7055_MONOMER.
- alpha-D-glucose 6-phosphate(2-) <=> beta-D-glucose 6-phosphate(2-) in the intracellular. alpha-D-Glucose 6-phosphate ketol-isomerase (EC 5.1.3.15, 5.3.1.9), encoded by BBta_6315.
- beta-D-fructofuranose 6-phosphate(2-) <=> beta-D-glucose 6-phosphate(2-) in the intracellular. D-glucose-6-phosphate aldose-ketose-isomerase (EC 5.3.1.9), encoded by BBta_6315 or MetaCyc_GJBR_6055_MONOMER.
- H(+) + beta-D-glucose 6-phosphate(2-) + ADP <=> beta-D-glucose + ATP in the intracellular. ATP:beta-D-glucose 6-phosphotransferase (EC 2.7.1.1, 2.7.1.2), encoded by BBta_6478 or MetaCyc_GJBR_6212_MONOMER.
- beta-D-glucose <=> alpha-D-glucose in the intracellular. D-glucose 1-epimerase (EC 5.1.3.3), encoded by BBta_2135.
- H(+) + alpha-D-glucose 6-phosphate(2-) + ADP <=> ATP + alpha-D-glucose in the intracellular. ATP:alpha-D-glucose 6-phosphotransferase (EC 2.7.1.1, 2.7.1.2), encoded by BBta_6478.
- H2O + alpha-D-glucose 6-phosphate(2-) <=> phosphate + alpha-D-glucose in the intracellular. alpha-D-Glucose 6-phosphate phosphohydrolase (EC 3.1.3.9), encoded by BBta_6478.
- an oligophosphate + alpha-D-glucose <=> an oligophosphate + alpha-D-glucose 6-phosphate(2-) in the intracellular. Polyphosphate:D-glucose 6-phosphotransferase (EC 2.7.1.63), encoded by BBta_6478.
- beta-D-glucose + an oligophosphate <=> an oligophosphate + beta-D-glucose 6-phosphate(2-) in the intracellular. Polyphosphate:D-glucose 6-phosphotransferase (EC 2.7.1.63), encoded by BBta_6478.
- H(+) + AMP + beta-D-glucose 6-phosphate(2-) <=> beta-D-glucose + ADP in the intracellular. ADP:D-glucose 6-phosphotransferase (EC 2.7.1.147), encoded by BBta_6478.
- H(+) + AMP + alpha-D-glucose 6-phosphate(2-) <=> ADP + alpha-D-glucose in the intracellular. ADP:D-glucose 6-phosphotransferase (EC 2.7.1.147), encoded by BBta_6478.
- H(+) + AMP + D-fructofuranose 1,6-bisphosphate(4-) <=> ADP + beta-D-fructofuranose 6-phosphate(2-) in the intracellular. ADP:D-fructose-6-phosphate 1-phosphotransferase (EC 2.7.1.146), encoded by BBta_0445 or BBta_3997 or BBta_6401 or BBta_6479.
- 3-phosphonato-D-glyceroyl phosphate(4-) + ADP <=> 3-phospho-D-glycerate + ATP in the intracellular. ATP:3-phospho-D-glycerate 1-phosphotransferase (EC 2.7.2.3), encoded by BBta_0449 or BBta_6926 or MetaCyc_GJBR_436_MONOMER or MetaCyc_GJBR_6644_MONOMER.